A KEGG organism pathway
Organism: Thermofilum adornatum 1910b (Prokaryotes > Archaea > Thermoproteota > Thermofilum)
The steps and any description are KEGG's general ones. This genome's genes are matched to them by orthology.

[Genes]
  N186_02390: hypothetical protein [K03014]
  N186_00635: hypothetical protein [K10844; EC 5.6.2.3]
  N186_03365: hypothetical protein [K10844; EC 5.6.2.3]
  N186_05000: hypothetical protein [K10844; EC 5.6.2.3]
  N186_05895: hypothetical protein [K10848; EC 3.1.-.-]
  N186_04475: DNA polymerase [K04802]
  N186_05120: ATP-dependent DNA ligase [K10747; EC 6.5.1.1, 6.5.1.6, 6.5.1.7]

This pathway is Nucleotide excision repair - Thermofilum adornatum 1910b.
KEGG pathway thb03420
Class: Genetic Information Processing > Replication and repair
